Cofactor and Prosthetic Group Metabolism in an organism or community that the file does not name
Subsystem of 364 (emmaatlls/git_repository_emma), a genome-scale metabolic model of an organism or community that the file does not name. It holds 4 reactions and 10 genes.
The model file names no subsystems; reactions are grouped by the subsystem or pathway that their identifiers have in BiGG, VMH, KEGG or MetaCyc, so a group may be only a fragment of its pathway.

- ATP + GTP -> AMP + Guanosine 3'-diphosphate 5'-triphosphate + H+ in the cytosol. ATP:GTP 3'-diphosphotransferase (EC 2.7.6.5), encoded by POLKBP_03712.
- Hydrogen peroxide + Reduced thioredoxin -> 2 H2O + Oxidized thioredoxin in the cytosol. Hydrogen peroxide reductase (thioredoxin) (EC 1.11.1.15, 1.11.1.16), encoded by POLKBP_00368 or POLKBP_00392 or POLKBP_01761 or POLKBP_02008 or POLKBP_03089 or (POLKBP_00368 and POLKBP_03089) or (POLKBP_01125 and POLKBP_02317) or (POLKBP_01125 and POLKBP_03037) or (POLKBP_01125 and POLKBP_03089).
- N-Lipoyl gcvh-L protein + Nicotinamide adenine dinucleotide -> N-Lipoyl ADP-ribose gcvh-L protein + Nicotinamide in the cytosol. GcvH-L complex ADP ribosylation, no gene assigned.
- N-Lipoyl ADP-ribose gcvh-L protein + H2O -> ADPribose + N-Lipoyl gcvh-L protein + H+ in the cytosol. GcvH-L complex reverse ADP ribosylation, encoded by POLKBP_02643.